Pyrimidine metabolism in Clostridium sp. CAG:417
Subsystem of 1262804.0 (lanl/friendlyNets), a genome-scale metabolic model of Clostridium sp. CAG:417. It holds 29 reactions and 12 genes.
The model file names no subsystems; reactions are grouped by the subsystem or pathway that their identifiers have in BiGG, VMH, KEGG or MetaCyc, so a group may be only a fragment of its pathway.

1. dCMP aminohydrolase, EC 3.5.4.12
   dCMP + H2O + H+ → NH3 + dUMP  (cytosol)
   Genes: CDC60856.1

2. ATP:dUMP phosphotransferase, EC 2.7.4.4, 2.7.4.9
   ATP + H+ + dUMP ⇌ ADP + dUDP  (cytosol)
   Genes: CDC61290.1

3. dUTP:cytidine 5'-phosphotransferase, EC 2.7.1.48
   dUTP + Cytidine ⇌ dUDP + CMP + H+  (cytosol)
   Genes: CDC62119.1

4. dUTP:uridine 5'-phosphotransferase, EC 2.7.1.48
   Uridine + dUTP ⇌ H+ + UMP + dUDP  (cytosol)
   Genes: CDC62119.1

5. dATP:uridine 5'-phosphotransferase, EC 2.7.1.48
   dATP + Uridine ⇌ UMP + dADP + H+  (cytosol)
   Genes: CDC62119.1

6. dGTP:uridine 5'-phosphotransferase, EC 2.7.1.48
   dGTP + Uridine ⇌ H+ + UMP + dGDP  (cytosol)
   Genes: CDC62119.1

7. ATP:UMP phosphotransferase, EC 2.7.4.14, 2.7.4.22, 2.7.4.4
   ATP + H+ + UMP ⇌ ADP + UDP  (cytosol)
   Genes: CDC61902.1

8. dCTP:uridine 5'-phosphotransferase, EC 2.7.1.48
   Uridine + dCTP ⇌ H+ + UMP + dCDP  (cytosol)
   Genes: CDC62119.1

9. dCTP:cytidine 5'-phosphotransferase, EC 2.7.1.48
   dCTP + Cytidine ⇌ CMP + H+ + dCDP  (cytosol)
   Genes: CDC62119.1

10. dGTP:cytidine 5'-phosphotransferase, EC 2.7.1.48
   dGTP + Cytidine ⇌ CMP + H+ + dGDP  (cytosol)
   Genes: CDC62119.1

11. dATP:cytidine 5'-phosphotransferase, EC 2.7.1.48
   dATP + Cytidine ⇌ CMP + H+ + dADP  (cytosol)
   Genes: CDC62119.1

12. thymidine:phosphate deoxy-alpha-D-ribosyltransferase, EC 2.4.2.2, 2.4.2.4
   Thymidine + Phosphate ⇌ Thymine + deoxyribose-1-phosphate  (cytosol)
   Genes: CDC61539.1

13. deoxyuridine:orthophosphate 2-deoxy-D-ribosyltransferase, EC 2.4.2.1, 2.4.2.23, 2.4.2.3
   Phosphate + Deoxyuridine ⇌ Uracil + deoxyribose-1-phosphate  (cytosol)
   Genes: CDC61539.1 or CDC61762.1

14. Uridine:phosphate alpha-D-ribosyltransferase, EC 2.4.2.2, 2.4.2.3
   Phosphate + Uridine ⇌ Uracil + Ribose 1-phosphate  (cytosol)
   Genes: CDC61539.1

15. Cytidine:orthophosphate alpha-D-ribosyltransferase, EC 2.4.2.2
   Phosphate + Cytidine ⇌ Cytosine + Ribose 1-phosphate  (cytosol)
   Genes: CDC61539.1

16. Cytidine-5'-monophosphate phosphoribohydrolase, EC 3.2.2.10
   ribose-5-phosphate + Cytosine → H2O + CMP  (cytosol)

17. dTTP:cytidine 5'-phosphotransferase, EC 2.7.1.48
   TTP + Cytidine → CMP + H+ + dTDP  (cytosol)
   Genes: CDC62119.1

18. ATP:dTMP phosphotransferase, EC 2.7.4.12, 2.7.4.13, 2.7.4.9
   dTMP + ATP + H+ ⇌ ADP + dTDP  (cytosol)
   Genes: CDC61290.1

19. Deoxycytidine aminohydrolase, EC 3.5.4.14, 3.5.4.5
   Deoxycytidine + H2O + H+ → Deoxyuridine + NH3  (cytosol)
   Genes: CDC61264.1

20. Cytidine aminohydrolase, EC 3.5.4.5
   H2O + H+ + Cytidine → NH3 + Uridine  (cytosol)
   Genes: CDC61264.1

21. dTTP:uridine 5'-phosphotransferase, EC 2.7.1.48
   TTP + Uridine → dTDP + H+ + UMP  (cytosol)
   Genes: CDC62119.1

22. UTP:uridine 5'-phosphotransferase, EC 2.7.1.48
   UTP + Uridine → UDP + H+ + UMP  (cytosol)
   Genes: CDC62119.1

23. ATP:UDP phosphotransferase, EC 2.7.4.6
   ATP + UDP → ADP + UTP  (cytosol)

24. UTP:L-glutamine amido-ligase (ADP-forming), EC 6.3.4.2
   H2O + ATP + L-Glutamine + UTP → ADP + Phosphate + L-Glutamate + CTP + 2 H+  (cytosol)
   Genes: CDC60835.1

25. 2'-Deoxyuridine 5'-triphosphate:oxydized-thioredoxin 2'-oxidoreductase, EC 1.17.4.2
   trdrd + CTP → trdox + H2O + dCTP  (cytosol)
   Genes: CDC61658.1 or CDC61660.1

26. NADPH:oxidized-thioredoxin oxidoreductase, EC 1.6.4.5, 1.8.1.9
   NADPH + H+ + trdox ⇌ NADP + trdrd  (cytosol)
   Genes: CDC62123.1

27. 2'-Deoxyuridine 5'-triphosphate:oxydized-thioredoxin 2'-oxidoreductase, EC 1.17.4.2
   UTP + trdrd → H2O + dUTP + trdox  (cytosol)
   Genes: CDC61658.1 or CDC61660.1

28. dUTP nucleotidohydrolase, EC 3.6.1.19, 3.6.1.23
   H2O + dUTP → PPi + 2 H+ + dUMP  (cytosol)
   Genes: CDC60947.1

29. UTP:ammonia ligase(ADP-forming), EC 6.3.4.2
   ATP + NH3 + UTP → ADP + Phosphate + CTP + 2 H+  (cytosol)
   Genes: CDC60835.1